Nicotinate and nicotinamide metabolism in Apilactobacillus ozensis DSM 23829 = JCM 17196
Subsystem of Lactobacillus ozensis DSM 23829 = JCM 17196 (Tjmoutinho/Lactobacillus), a genome-scale metabolic model of Apilactobacillus ozensis DSM 23829 = JCM 17196. It holds 8 reactions and 10 genes.
The model file names no subsystems; reactions are grouped by the subsystem or pathway that their identifiers have in BiGG, VMH, KEGG or MetaCyc, so a group may be only a fragment of its pathway.

1. Nicotinamide amidohydrolase, EC 3.5.1.19, 3.5.1.4
   H2O + Nicotinamide -> NH3 + Niacin  (cytosol)
   Genes: 1423781_._3_._peg_._2391

2. Nicotinate D-ribonucleotide:diphosphate phosphoribosyltransferase, EC 2.4.2.11
   PPi + Nicotinate ribonucleotide <-> PRPP + Niacin  (cytosol)
   Genes: 1423781_._3_._peg_._1403 or 1423781_._3_._peg_._1404

3. Nicotinate-nucleotide:pyrophosphate phosphoribosyltransferase (carboxylating), EC 2.4.2.19
   H+ + PRPP + Quinolinate -> CO2 + PPi + Nicotinate ribonucleotide  (cytosol)
   Genes: 1423781_._3_._peg_._983 or 1423781_._3_._peg_._984

4. ATP:nicotinamide-nucleotide adenylyltransferase, EC 2.7.7.1, 2.7.7.18
   ATP + Nicotinate ribonucleotide <-> PPi + Deamido-NAD  (cytosol)
   Genes: 1423781_._3_._peg_._502 or 1423781_._3_._peg_._502

5. deamido-NAD+:ammonia ligase (AMP-forming), EC 6.3.1.5, 6.3.5.1
   ATP + NH3 + Deamido-NAD -> NAD + PPi + AMP + 2 H+  (cytosol)
   Genes: 1423781_._3_._peg_._1401

6. ATP:N-ribosylnicotinamide 5'-phosphotransferase, EC 2.7.1.22
   ATP + N-Ribosylnicotinamide <-> ADP + H+ + Nicotinamide ribonucleotide  (cytosol)
   Genes: 1423781_._3_._peg_._162

7. ATP:nicotinamide-nucleotide adenylyltransferase, EC 2.7.7.1, 2.7.7.18
   ATP + Nicotinamide ribonucleotide <-> NAD + PPi  (cytosol)
   Genes: 1423781_._3_._peg_._502

8. ATP:NAD+ 2'-phosphotransferase, EC 2.7.1.23
   ATP + NAD <-> NADP + ADP + H+  (cytosol)
   Genes: 1423781_._3_._peg_._1782 or 1423781_._3_._peg_._1783

Genes: 1423781_._3_._peg_._983, 1423781_._3_._peg_._984, 1423781_._3_._peg_._2391, 1423781_._3_._peg_._502, 1423781_._3_._peg_._1403, 1423781_._3_._peg_._1404, 1423781_._3_._peg_._162, 1423781_._3_._peg_._1782, 1423781_._3_._peg_._1783, 1423781_._3_._peg_._1401